49319.0 (lanl/friendlyNets): Fatty acid biosynthesis
Organism: Rubrobacter xylanophilus
31 reactions and 26 genes.
The model file names no subsystems; reactions are grouped by the subsystem or pathway that their identifiers have in BiGG, VMH, KEGG or MetaCyc, so a group may be only a fragment of its pathway.

- (R)-3-Hydroxyoctanoyl-[acyl-carrier protein] <=> (2E)-Octenoyl-[acp] + H2O in the cytosol. (3R)-3-Hydroxybutanoyl-[acyl-carrier-protein] hydro-lyase (EC 2.3.1.85, 2.3.1.86, 4.2.1.58), encoded by WP_143526935.1.
- NADH + H+ + (2E)-Octenoyl-[acp] => Octanoyl-ACP + NAD in the cytosol. Octanoyl-[acyl-carrier protein]:malonyl-CoA C-acyltransferase(decarboxylating, oxoacyl- and enoyl-reducing) (EC 1.3.1.9, 2.3.1.86), encoded by WP_143526443.1.
- Octanoyl-ACP + Malonyl-acyl-carrierprotein- => CO2 + 3-oxodecanoyl-acp + ACP in the cytosol. Octanoyl-[acyl-carrier protein]:malonyl-[acyl-carrier-protein] C-acyltransferase (decarboxylating) (EC 2.3.1.179, 2.3.1.180, 2.3.1.41), encoded by WP_244299828.1 or WP_143526937.1.
- (R)-3-Hydroxydecanoyl-[acyl-carrier protein] + NADP <=> 3-oxodecanoyl-acp + NADPH + H+ in the cytosol. (3R)-3-Hydroxydecanoyl-[acyl-carrier-protein]:NADP+ oxidoreductase (EC 1.1.1.100, 2.3.1.85, 2.3.1.86), encoded by WP_143526936.1 or WP_143528720.1 or WP_143528504.1 or WP_172620890.1.
- H+ + Malonyl-CoA + ACP <=> CoA + Malonyl-acyl-carrierprotein- in the cytosol. Malonyl-CoA:[acyl-carrier-protein] S-malonyltransferase (EC 2.3.1.39, 2.3.1.85, 2.3.1.86), encoded by WP_143526934.1 or WP_143528645.1 or WP_011564362.1.
- Butyryl-ACP + Malonyl-acyl-carrierprotein- => 3-Oxohexanoyl-[acp] + CO2 + ACP in the cytosol. butyryl-[acyl-carrier protein]:malonyl-[acyl-carrier-protein] C-acyltransferase (decarboxylating) (EC 2.3.1.179, 2.3.1.180, 2.3.1.41), encoded by WP_244299828.1 or WP_143526937.1.
- D-3-Hydroxyhexanoyl-[acp] + NADP <=> NADPH + 3-Oxohexanoyl-[acp] in the cytosol. (3R)-3-Hydroxyhexanoyl-[acyl-carrier-protein]:NADP+ oxidoreductase (EC 1.1.1.100, 2.3.1.85, 2.3.1.86), encoded by WP_143526936.1 or WP_143528720.1 or WP_143528504.1 or WP_172620890.1.
- Acetyl-CoA + ACP <=> CoA + Acetyl-ACP in the cytosol. acetyl-CoA:[acyl-carrier-protein] S-acetyltransferase (EC 2.3.1.179, 2.3.1.180, 2.3.1.38), encoded by WP_011564362.1.
- Acetyl-ACP + Malonyl-acyl-carrierprotein- => CO2 + Acetoacetyl-ACP + ACP in the cytosol. Acyl-[acyl-carrier-protein]:malonyl-[acyl-carrier-protein] C-acyltransferase (decarboxylating) (EC 2.3.1.179, 2.3.1.180, 2.3.1.41), encoded by WP_244299828.1 or WP_143526937.1.
- NADP + (R)-3-Hydroxybutanoyl-[acyl-carrier protein] <=> NADPH + Acetoacetyl-ACP in the cytosol. (3R)-3-Hydroxybutanoyl-[acyl-carrier protein]:NADP+ oxidoreductase (EC 1.1.1.100, 2.3.1.85, 2.3.1.86), encoded by WP_143526936.1 or WP_143528720.1 or WP_143528504.1 or WP_172620890.1.
- Hexanoyl-ACP + H+ + Malonyl-acyl-carrierprotein- => 3-oxooctanoyl-acp + CO2 + ACP in the cytosol. hexanoyl-[acyl-carrier protein]:malonyl-[acyl-carrier-protein] C-acyltransferase (decarboxylating) (EC 2.3.1.179, 2.3.1.180, 2.3.1.41), encoded by WP_244299828.1 or WP_143526937.1.
- NADP + (R)-3-Hydroxyoctanoyl-[acyl-carrier protein] <=> NADPH + H+ + 3-oxooctanoyl-acp in the cytosol. (3R)-3-Hydroxyoctanoyl-[acyl-carrier-protein]:NADP+ oxidoreductase (EC 1.1.1.100, 2.3.1.85, 2.3.1.86), encoded by WP_143526936.1 or WP_143528720.1 or WP_143528504.1 or WP_172620890.1.
- Acetyl-CoA + Malonyl-acyl-carrierprotein- => Acetoacetyl-ACP + CoA + CO2 in the cytosol. FabH (EC 2.3.1.180), encoded by WP_143527448.1 or WP_143526933.1.
- Decanoyl-ACP + Malonyl-acyl-carrierprotein- => 3-oxododecanoyl-acp + CO2 + ACP in the cytosol. Decanoyl-[acyl-carrier protein]:malonyl-[acyl-carrier-protein] C-acyltransferase (decarboxylating) (EC 2.3.1.179, 2.3.1.180, 2.3.1.41), encoded by WP_244299828.1 or WP_143526937.1.
- D-3-Hydroxydodecanoyl-[acp] + NADP <=> NADPH + 3-oxododecanoyl-acp in the cytosol. (3R)-3-Hydroxydodecanoyl-[acyl-carrier-protein]:NADP+ oxidoreductase (EC 1.1.1.100, 2.3.1.85, 2.3.1.86), encoded by WP_143526936.1 or WP_143528720.1 or WP_143528504.1 or WP_172620890.1.
- Dodecanoyl-ACP + Malonyl-acyl-carrierprotein- => 3-oxotetradecanoyl-acp + CO2 + ACP in the cytosol. dodecanoyl-[acyl-carrier-protein]:malonyl-[acyl-carrier-protein] C-acyltransferase (decarboxylating) (EC 2.3.1.179, 2.3.1.180, 2.3.1.41), encoded by WP_244299828.1 or WP_143526937.1.
- NADP + HMA <=> NADPH + 3-oxotetradecanoyl-acp in the cytosol. (3R)-3-Hydroxytetradecanoyl-[acyl-carrier-protein]:NADP+ oxidoreductase (EC 1.1.1.100, 2.3.1.85, 2.3.1.86), encoded by WP_143526936.1 or WP_143528720.1 or WP_143528504.1 or WP_172620890.1.
- Myristoyl-ACP + Malonyl-acyl-carrierprotein- => CO2 + 3-oxohexadecanoyl-acp + ACP in the cytosol. Tetradecanoyl-[acyl-carrier protein]:malonyl-[acyl-carrier-protein] C-acyltransferase (decarboxylating) (EC 2.3.1.179, 2.3.1.180, 2.3.1.41), encoded by WP_244299828.1 or WP_143526937.1.
- R-3-hydroxypalmitoyl-acyl-carrierprotein- + NADP <=> 3-oxohexadecanoyl-acp + NADPH in the cytosol. (3R)-3-Hydroxypalmitoyl-[acyl-carrier-protein]:NADP+ oxidoreductase (EC 1.1.1.100, 2.3.1.85, 2.3.1.86), encoded by WP_143526936.1 or WP_143528720.1 or WP_143528504.1 or WP_172620890.1.
- (R)-3-Hydroxybutanoyl-[acyl-carrier protein] <=> But-2-enoyl-[acyl-carrier protein] + H2O in the cytosol. (3R)-3-Hydroxybutanoyl-[acyl-carrier-protein] hydro-lyase (EC 4.2.1.58), encoded by WP_143526935.1.
- NADH + 2 H+ + But-2-enoyl-[acyl-carrier protein] => NAD + Butyryl-ACP in the cytosol. Butyryl-[acyl-carrier protein]:malonyl-CoA C-acyltransferase(decarboxylating, oxoacyl- and enoyl-reducing) (EC 1.3.1.9, 2.3.1.86), encoded by WP_143526443.1.
- HMA <=> (2E)-Tetradecenoyl-[acp] + H2O in the cytosol. (3R)-3-Hydroxypalmitoyl-[acyl-carrier-protein] hydro-lyase (EC 2.3.1.85, 2.3.1.86, 4.2.1.59), encoded by WP_143526935.1.
- NADH + 2 H+ + (2E)-Tetradecenoyl-[acp] => NAD + Myristoyl-ACP in the cytosol. Tetradecanoyl-[acyl-carrier protein]:malonyl-CoA C-acyltransferase(decarboxylating, oxoacyl- and enoyl-reducing) (EC 1.3.1.9, 2.3.1.86), encoded by WP_143526443.1.
- (2E)-Decenoyl-[acp] + NADH + 2 H+ => NAD + Decanoyl-ACP in the cytosol. Decanoyl-[acyl-carrier protein]:malonyl-CoA C-acyltransferase(decarboxylating, oxoacyl- and enoyl-reducing) (EC 1.3.1.9, 2.3.1.86), encoded by WP_143526443.1.
- D-3-Hydroxyhexanoyl-[acp] <=> (2E)-Hexenoyl-[acp] + H2O in the cytosol. (3R)-3-Hydroxybutanoyl-[acyl-carrier-protein] hydro-lyase (EC 2.3.1.85, 2.3.1.86, 4.2.1.58), encoded by WP_143526935.1.
- NADH + H+ + (2E)-Hexenoyl-[acp] => NAD + Hexanoyl-ACP in the cytosol. Hexanoyl-[acyl-carrier protein]:malonyl-CoA C-acyltransferase(decarboxylating, oxoacyl- and enoyl-reducing) (EC 1.3.1.9, 2.3.1.86), encoded by WP_143526443.1.
- Palmitate + ATP + CoA => Palmitoyl-CoA + PPi + AMP + H+ in the cytosol. Palmitate:CoA ligase (AMP-forming) (EC 6.2.1.3), encoded by WP_143527489.1 or WP_143527737.1 or WP_197735560.1 or WP_143527855.1 or WP_197735559.1 or WP_197735583.1 or WP_244299771.1 or WP_143527260.1 or WP_143527767.1.
- D-3-Hydroxydodecanoyl-[acp] <=> H2O + (2E)-Dodecenoyl-[acp] in the cytosol. (3R)-3-Hydroxybutanoyl-[acyl-carrier-protein] hydro-lyase (EC 2.3.1.85, 2.3.1.86, 4.2.1.58), encoded by WP_143526935.1.
- (2E)-Dodecenoyl-[acp] + NADH + 2 H+ => Dodecanoyl-ACP + NAD in the cytosol. Dodecanoyl-[acyl-carrier protein]:malonyl-CoA C-acyltransferase(decarboxylating, oxoacyl- and enoyl-reducing) (EC 1.3.1.9, 2.3.1.86), encoded by WP_143526443.1.
- ATP + Acetyl-CoA + H2CO3 => ADP + Phosphate + H+ + Malonyl-CoA in the cytosol. Acetyl-CoA:carbon-dioxide ligase (ADP-forming) (EC 6.4.1.2), encoded by WP_274596075.1 or WP_143527869.1 or WP_244299878.1 or WP_274596075.1 or WP_143527512.1 or WP_143527869.1.
- (2E)-Hexadecenoyl-[acp] + NADH + H+ => NAD + hexadecanoyl-acp in the cytosol. Hexadecanoyl-[acyl-carrier protein]:malonyl-CoA C-acyltransferase(decarboxylating, oxoacyl- and enoyl-reducing) (EC 1.3.1.9, 2.3.1.86), encoded by WP_143526443.1.